One subsystem of blankName (JBiaggi/GECKO), a genome-scale metabolic model of Yarrowia lipolytica CLIB122: 25 reactions and 27 genes.

1. acetyl-CoA synthetase nuclear
   acetate + ATP + CoA → acetyl-CoA + AMP + diphosphate  (nucleus)
   Genes: YALI0F05962g Closed in the default model.

2. alcohol dehydrogenase (ethanol to acetaldehyde)
   NAD + ethanol → H+_p+1 + NADH + acetaldehyde  (cytoplasm)
   Genes: YALI0A15147g or YALI0A16379g or YALI0D25630g or YALI0E07766g or YALI0E17787g

3. diphosphoglyceromutase
   1,3-bisphospho-D-glycerate ⇌ H+_p+1 + 2,3-bisphospho-D-glyceric acid  (cytoplasm)
   Genes: YALI0B02728g

4. glyceraldehyde-3-phosphate dehydrogenase
   phosphate + NAD + glyceraldehyde 3-phosphate ⇌ H+_p+1 + NADH + 1,3-bisphospho-D-glycerate  (cytoplasm)
   Genes: YALI0C06369g

5. pyruvate decarboxylase (acetoin-forming)
   pyruvate + H+_p+1 + acetaldehyde → CO2 + (R)-acetoin  (cytoplasm)
   Genes: YALI0D10131g or YALI0D06930g

6. pyruvate kinase
   H+_p+1 + phosphoenolpyruvate + ADP → pyruvate + ATP  (cytoplasm)
   Genes: YALI0F09185g

7. phosphoglycerate kinase
   ADP + 1,3-bisphospho-D-glycerate ⇌ ATP + 3-phosphoglycerate  (cytoplasm)
   Genes: YALI0D12400g

8. phosphoglycerate mutase
   3-phosphoglycerate ⇌ 2-phospho-D-glyceric acid  (cytoplasm)
   Genes: YALI0B02728g

9. enolase
   2-phospho-D-glyceric acid ⇌ H2O + phosphoenolpyruvate  (cytoplasm)
   Genes: YALI0F16819g

10. acetaldehyde condensation
   2 acetaldehyde → (R)-acetoin  (cytoplasm)
   Genes: YALI0D10131g or YALI0D06930g

11. aldehyde dehydrogenase (acetaldehyde, NADP)
   H2O + NADP(+) + acetaldehyde → 2 H+_p+1 + NADPH + acetate  (cytoplasm)
   Genes: YALI0C03025g Closed in the default model.

12. acetyl-CoA synthetase
   CoA + ATP + acetate → acetyl-CoA + AMP + diphosphate  (cytoplasm)
   Genes: YALI0F05962g

13. acetaldehyde dehydrogenase
   H2O + NAD + acetaldehyde → H+_p+1 + NADH + acetate  (cytoplasm)
   Genes: YALI0D07942g or YALI0F04444g Closed in the default model.

14. aldehyde dehydrogenase (acetylaldehyde, NAD)
   H2O + NAD + acetaldehyde → 2 H+_p+1 + NADH + acetate  (mitochondrion)
   Genes: YALI0E00264g

15. acetyl-CoA synthetase
   ATP + CoA + acetate → AMP + acetyl-CoA + diphosphate  (mitochondrion)
   Genes: YALI0F05962g Closed in the default model.

16. mitochondrial alcohol dehydrogenase
   H+_p+1 + NADH + acetaldehyde → NAD + ethanol  (mitochondrion)
   Genes: YALI0F29623g

17. aldehyde dehydrogenase (acetylaldehyde, NADP)
   H2O + NADP(+) + acetaldehyde → 2 H+_p+1 + NADPH + acetate  (mitochondrion)
   Genes: YALI0E00264g Closed in the default model.

18. hexokinase (D-glucose:ATP)
   ATP + D-glucose → H+_p+1 + ADP + D-glucose 6-phosphate  (cytoplasm)
   Genes: YALI0B22308g or YALI0E15488g

19. glucose-6-phosphate isomerase
   D-glucose 6-phosphate ⇌ D-fructose 6-phosphate  (cytoplasm)
   Genes: YALI0F07711g

20. phosphofructokinase
   ATP + D-fructose 6-phosphate → H+_p+1 + ADP + D-fructose 1,6-bisphosphate  (cytoplasm)
   Genes: YALI0D16357g

21. fructose-bisphosphatase
   H2O + D-fructose 1,6-bisphosphate → phosphate + D-fructose 6-phosphate  (cytoplasm)
   Genes: YALI0A15972g

22. fructose-bisphosphate aldolase
   D-fructose 1,6-bisphosphate ⇌ dihydroxyacetone phosphate + glyceraldehyde 3-phosphate  (cytoplasm)
   Genes: YALI0E26004g

23. triose-phosphate isomerase
   dihydroxyacetone phosphate ⇌ glyceraldehyde 3-phosphate  (cytoplasm)
   Genes: YALI0F05214g

24. phosphoglucomutase
   D-glucose 6-phosphate ⇌ D-glucose 1-phosphate  (cytoplasm)
   Genes: YALI0E02090g

25. phosphoenolpyruvate carboxykinase
   ATP + oxaloacetate → CO2 + phosphoenolpyruvate + ADP  (cytoplasm)
   Genes: YALI0C16995g

Genes: YALI0D10131g, YALI0D06930g, YALI0F05962g, YALI0A15147g, YALI0A16379g, YALI0D25630g, YALI0E07766g, YALI0E17787g, YALI0F29623g, YALI0C03025g, YALI0E00264g, YALI0B02728g, YALI0F16819g, YALI0A15972g, YALI0E26004g, YALI0F07711g, YALI0C06369g, YALI0B22308g, YALI0E15488g, YALI0C16995g, YALI0D16357g, YALI0E02090g, YALI0D12400g, YALI0F09185g, YALI0F05214g, YALI0D07942g, YALI0F04444g

Subsystem: Glycolysis/Gluconeogenesis